A KEGG organism pathway
Organism: Sorangium sp. So ce836 (Prokaryotes > Bacteria > Myxococcota > Sorangium)
Projected from a reference pathway through KEGG orthologs, so not all of it need apply to this organism.
Only part of this genome's gene assignments is listed here. (part 5 of 7)

[Further reactions]
- Acetate <=> Acetyl phosphate. ATP + Acetate <=> ADP + Acetyl phosphate (R00315, EC 2.7.2.1). Catalysed by acetate kinase: ackA (NQZ70_02394).
- Acetate <=> Acetyl-CoA. ATP + Acetate + CoA <=> AMP + Diphosphate + Acetyl-CoA (R00235, EC 6.2.1.1). Catalysed by acetyl-CoA synthetase: acs (NQZ70_09253).
- 5,10-Methylenetetrahydrofolate <=> 5-Methyltetrahydrofolate. 5-Methyltetrahydrofolate + NAD+ <=> 5,10-Methylenetetrahydrofolate + NADH + H+ (R07168, EC 1.5.1.54). Catalysed by methylenetetrahydrofolate reductase (NADH): yitJ_2 (NQZ70_10381).
- O-Phospho-L-serine <=> N-[(2S)-2-Amino-2-carboxyethyl]-L-glutamate. O-Phospho-L-serine + L-Glutamate <=> N-[(2S)-2-Amino-2-carboxyethyl]-L-glutamate + Orthophosphate (R11705, EC 2.5.1.140). Catalysed by N-(2-amino-2-carboxyethyl)-L-glutamate synthase: sbnA (NQZ70_03007).
- Phosphoenolpyruvate <=> 3-Phosphonopyruvate (R00661, EC 5.4.2.9). Catalysed by phosphoenolpyruvate phosphomutase: prpB (NQZ70_08662).
- Thiamin monophosphate <=> Thiamine. Thiamin monophosphate + H2O <=> Thiamine + Orthophosphate (R02135, EC 3.1.3.100). Catalysed by ribosome biogenesis GTPase / thiamine phosphate phosphatase: rsgA (NQZ70_00946).
- UDP-N-acetyl-alpha-D-glucosamine <=> UDP-2-acetamido-4-dehydro-2,6-dideoxyglucose. UDP-N-acetyl-alpha-D-glucosamine <=> UDP-2-acetamido-4-dehydro-2,6-dideoxyglucose + H2O (R10266, EC 4.2.1.135). Catalysed by UDP-N-acetylglucosamine 4,6-dehydratase: NQZ70_06248.
- 2-trans,6-trans-Farnesal <=> Farnesoic acid. 2-trans,6-trans-Farnesal + NAD+ + H2O <=> Farnesoic acid + NADH + H+ (R08146, EC 1.2.1.3). Catalysed by aldehyde dehydrogenase (NAD+): aldA (NQZ70_06437), betB (NQZ70_10528).
- L-Threonine <=> 2-Oxobutanoate. L-Threonine <=> 2-Oxobutanoate + Ammonia (R00996, EC 4.3.1.19). Catalysed by threonine dehydratase: tdcB (NQZ70_06785).
- (Gal)1 (GlcNAc)2 (S)1 <=> (Gal)1 (GlcNAc)1 (S)1. G13074 + H2O <=> G01391 + N-Acetyl-D-glucosamine (R07809, EC 3.2.1.52). Catalysed by hexosaminidase: chb (NQZ70_03386).
- (Gal)1 (GlcNAc)2 (S)2 <=> (Gal)1 (GlcNAc)1 (S)1. G13073 + H2O <=> G01391 + N-Acetyl-D-glucosamine 6-sulfate (R07810, EC 3.2.1.52). Catalysed by hexosaminidase: chb.
- 7,8-Dihydroneopterin 3'-triphosphate <=> 6-Pyruvoyltetrahydropterin. 7,8-Dihydroneopterin 3'-triphosphate <=> 6-Pyruvoyltetrahydropterin + Triphosphate (R04286, EC 4.2.3.12). Catalysed by 6-pyruvoyltetrahydropterin/6-carboxytetrahydropterin synthase: NQZ70_04447, queD_1, queD_3.
- Ammonia <=> L-Glutamine. ATP + L-Glutamate + Ammonia <=> ADP + Orthophosphate + L-Glutamine (R00253, EC 6.3.1.2). Catalysed by glutamine synthetase: ipuC (NQZ70_04957), glnA (NQZ70_08561).
- (2R)-3-Sulfolactate <=> 3-Sulfopyruvate. (2R)-3-Sulfolactate + NAD+ <=> 3-Sulfopyruvate + NADH + H+ (R07136, EC 1.1.1.37). Catalysed by malate dehydrogenase: mdh.
- L-Aspartate 4-semialdehyde <=> L-2,4-Diaminobutanoate. L-Glutamate + L-Aspartate 4-semialdehyde <=> 2-Oxoglutarate + L-2,4-Diaminobutanoate (R06977, EC 2.6.1.76). Catalysed by diaminobutyrate-2-oxoglutarate transaminase: NQZ70_05248, dat_2 (NQZ70_05249), dat_3 (NQZ70_09783).
- L-Tyrosine <=> 3-(4-Hydroxyphenyl)pyruvate. L-Tyrosine + 2-Oxoglutarate <=> 3-(4-Hydroxyphenyl)pyruvate + L-Glutamate (R00734, EC 2.6.1.1, 2.6.1.9). Catalysed by aspartate aminotransferase: aspC_3, aatB; histidinol-phosphate aminotransferase: hisC2, hisC_1, hisC_2.
- Homogentisate <=> 4-Maleylacetoacetate. Homogentisate + Oxygen <=> 4-Maleylacetoacetate (R02519, EC 1.13.11.5). Catalysed by homogentisate 1,2-dioxygenase: hmgA_1 (NQZ70_04082), hmgA_2 (NQZ70_07435).
- 4-Maleylacetoacetate <=> 4-Fumarylacetoacetate (R03181, EC 5.2.1.2). Catalysed by maleylacetoacetate isomerase: gstB_4 (NQZ70_01713), nagL (NQZ70_07433).
- 3-Oxopropanoate <=> Acetyl-CoA. 3-Oxopropanoate + CoA + NAD+ <=> Acetyl-CoA + CO2 + NADH + H+ (R00705, EC 1.2.1.18, 1.2.1.27). Catalysed by malonate-semialdehyde dehydrogenase (acetylating) / methylmalonate-semialdehyde dehydrogenase: bauC (NQZ70_05117), mmsA (NQZ70_07787).
- 3-Oxopropanoate <=> Acetyl-CoA. 3-Oxopropanoate + CoA + NADP+ <=> Acetyl-CoA + CO2 + NADPH + H+ (R00706, EC 1.2.1.18). Catalysed by malonate-semialdehyde dehydrogenase (acetylating) / methylmalonate-semialdehyde dehydrogenase: bauC, mmsA.
- Pantothenate <=> D-4'-Phosphopantothenate. ATP + Pantothenate <=> ADP + D-4'-Phosphopantothenate (R03018, EC 2.7.1.33). Catalysed by type III pantothenate kinase: coaX (NQZ70_00536).
- Palmitoyl-CoA <=> 3-Dehydrosphinganine. Palmitoyl-CoA + L-Serine <=> 3-Dehydrosphinganine + CoA + CO2 (R01281, EC 2.3.1.50). Catalysed by serine palmitoyltransferase: bioF_1 (NQZ70_03678).
- L-Ribulose 5-phosphate <=> D-Xylulose 5-phosphate (R05850, EC 5.1.3.4). Catalysed by L-ribulose-5-phosphate 4-epimerase: ulaF (NQZ70_02444).
- Acetyl-CoA + Malonyl-[acyl-carrier protein] <=> Acetoacetyl-[acp]. Acetyl-CoA + Malonyl-[acyl-carrier protein] <=> Acetoacetyl-[acp] + CoA + CO2 (R10707, EC 2.3.1.180). Catalysed by 3-oxoacyl-[acyl-carrier-protein] synthase III: NQZ70_01010, fabHA (NQZ70_01760), fabH1 (NQZ70_03241), fabH_1 (NQZ70_04775), fabH_2 (NQZ70_06495), fabH_3 (NQZ70_09394), fabH_4 (NQZ70_10664).
- L-Arginine <=> N2-Succinyl-L-arginine. Succinyl-CoA + L-Arginine <=> CoA + N2-Succinyl-L-arginine (R00832, EC 2.3.1.109). Catalysed by arginine N-succinyltransferase: astA (NQZ70_02132).
- N-Succinyl-L-glutamate 5-semialdehyde <=> N-Succinyl-L-glutamate. N-Succinyl-L-glutamate 5-semialdehyde + NAD+ + H2O <=> N-Succinyl-L-glutamate + NADH + H+ (R05049, EC 1.2.1.71). Catalysed by succinylglutamic semialdehyde dehydrogenase: astD (NQZ70_00965).
- GTP <=> (8S)-3',8-Cyclo-7,8-dihydroguanosine 5'-triphosphate. GTP + S-Adenosyl-L-methionine + Reduced acceptor <=> (8S)-3',8-Cyclo-7,8-dihydroguanosine 5'-triphosphate + 5'-Deoxyadenosine + L-Methionine + Acceptor (R09394, EC 4.1.99.22). Catalysed by GTP 3',8-cyclase: moaA_3 (NQZ70_03743).
- (8S)-3',8-Cyclo-7,8-dihydroguanosine 5'-triphosphate <=> Precursor Z. (8S)-3',8-Cyclo-7,8-dihydroguanosine 5'-triphosphate + H2O <=> Precursor Z + Diphosphate (R11372, EC 4.6.1.17). Catalysed by cyclic pyranopterin monophosphate synthase: moaC2 (NQZ70_03744).
- Molybdopterin <=> Adenylated molybdopterin. ATP + Molybdopterin <=> Diphosphate + Adenylated molybdopterin (R09726, EC 2.7.7.75). Catalysed by molybdopterin adenylyltransferase: moaB (NQZ70_03026).
- L-Serine <=> Pyruvate. L-Serine <=> Pyruvate + Ammonia (R00220, EC 4.3.1.19). Catalysed by threonine dehydratase: tdcB.
- 3-Aminopropanal <=> beta-Alanine. 3-Aminopropanal + NAD+ + H2O <=> beta-Alanine + NADH + H+ (R00904, EC 1.2.1.3). Catalysed by aldehyde dehydrogenase (NAD+): aldA, betB.
- 8-Amino-7-(carboxyamino)nonanoate <=> Dethiobiotin. 8-Amino-7-(carboxyamino)nonanoate + ATP <=> Dethiobiotin + ADP + Orthophosphate (R12934, EC 6.3.3.3). Catalysed by dethiobiotin synthetase: bioD.
- CDP-3,6-dideoxy-D-glucose <=> CDP-3,6-dideoxy-D-mannose (R04266, EC 5.1.3.10). Catalysed by CDP-paratose 2-epimerase: rfbE_1 (NQZ70_08131), rfbE_2 (NQZ70_10359).
- L-Histidine <=> Hercynine. L-Histidine + 3 S-Adenosyl-L-methionine + H+ <=> Hercynine + 3 S-Adenosyl-L-homocysteine (R01169, EC 2.1.1.44). Catalysed by L-histidine Nalpha-methyltransferase: egtD (NQZ70_07683).
- Decaprenol phosphate + UDP-N-acetyl-D-glucosamine <=> GlcNAc-pyrophosphoryldecaprenol. UDP-N-acetyl-D-glucosamine + Decaprenol phosphate <=> UMP + GlcNAc-pyrophosphoryldecaprenol (R12075, EC 2.7.8.35). Catalysed by UDP-GlcNAc:undecaprenyl-phosphate/decaprenyl-phosphate GlcNAc-1-phosphate transferase: wecA (NQZ70_08681).
- gamma-Carotene <=> 1'-Hydroxy-gamma-carotene. gamma-Carotene + H2O <=> 1'-Hydroxy-gamma-carotene (R07516, EC 4.2.1.131). Catalysed by carotenoid 1,2-hydratase: crtC.
- S-Adenosyl-L-homocysteine <=> L-Homocysteine. S-Adenosyl-L-homocysteine + H2O <=> Adenosine + L-Homocysteine (R00192, EC 3.13.2.1). Catalysed by adenosylhomocysteinase: ahcY (NQZ70_03767).
- 1D-myo-Inositol 3-phosphate <=> myo-Inositol. 1D-myo-Inositol 3-phosphate + H2O <=> myo-Inositol + Orthophosphate (R01187, EC 3.1.3.25). Catalysed by myo-inositol-1(or 4)-monophosphatase: cysQ_1 (NQZ70_00955), cysQ_2 (NQZ70_01081), suhB (NQZ70_08992).
- N4-Acetylaminobutanal <=> 4-Acetamidobutanoate. N4-Acetylaminobutanal + NAD+ + H2O <=> 4-Acetamidobutanoate + NADH + H+ (R05050, EC 1.2.1.3). Catalysed by aldehyde dehydrogenase (NAD+): aldA, betB.
- L-Arginine <=> Guanidinoacetate. L-Arginine + Glycine <=> L-Ornithine + Guanidinoacetate (R00565, EC 2.1.4.1). Catalysed by glycine amidinotransferase: strB1 (NQZ70_02476).
- Adenylyl sulfate <=> 3'-Phosphoadenylyl sulfate. ATP + Adenylyl sulfate <=> ADP + 3'-Phosphoadenylyl sulfate (R00509, EC 2.7.1.25). Catalysed by adenylylsulfate kinase: cysC (NQZ70_07467).
- 3'-Phosphoadenylyl sulfate <=> Sulfite. Thioredoxin + 3'-Phosphoadenylyl sulfate <=> Thioredoxin disulfide + Sulfite + Adenosine 3',5'-bisphosphate (R02021, EC 1.8.4.8). Catalysed by phosphoadenosine phosphosulfate reductase: cysH (NQZ70_09828).
- 2-Oxo-2,3-dihydrofuran-5-acetate <=> 3-Oxoadipate. 2-Oxo-2,3-dihydrofuran-5-acetate + H2O <=> 3-Oxoadipate (R02991, EC 3.1.1.24). Catalysed by 3-oxoadipate enol-lactonase: catD (NQZ70_08849).
- 1,2-Diacyl-sn-glycerol <=> Triacylglycerol. Triacylglycerol + CoA <=> 1,2-Diacyl-sn-glycerol + Acyl-CoA (R02251, EC 2.3.1.20). Catalysed by diacylglycerol/phytol O-acyltransferase: NQZ70_05529.
- 2,5-Dioxopentanoate <=> 2-Oxoglutarate. 2,5-Dioxopentanoate + NADP+ + H2O <=> 2-Oxoglutarate + NADPH + H+ (R00264, EC 1.2.1.3). Catalysed by aldehyde dehydrogenase (NAD+): aldA, betB.
- (S)-1-Pyrroline-5-carboxylate <=> L-Proline. L-Proline + NAD+ <=> (S)-1-Pyrroline-5-carboxylate + NADH + H+ (R01248, EC 1.5.1.2). Catalysed by pyrroline-5-carboxylate reductase: proC.
- 4-Amino-5-hydroxymethyl-2-methylpyrimidine diphosphate + 4-Methyl-5-(2-phosphooxyethyl)thiazole <=> Thiamin monophosphate. 4-Amino-5-hydroxymethyl-2-methylpyrimidine diphosphate + 4-Methyl-5-(2-phosphooxyethyl)thiazole <=> Diphosphate + Thiamin monophosphate (R03223, EC 2.5.1.3). Catalysed by thiamine-phosphate pyrophosphorylase: thiE_1, thiE_2.
- D-glycero-alpha-D-manno-Heptose 1,7-bisphosphate <=> D-glycero-alpha-D-manno-Heptose 1-phosphate. D-glycero-alpha-D-manno-Heptose 1,7-bisphosphate + H2O <=> D-glycero-alpha-D-manno-Heptose 1-phosphate + Orthophosphate (R09771, EC 3.1.3.83). Catalysed by D-glycero-D-manno-heptose 1,7-bisphosphate phosphatase: gmhB_1, gmhB_2.
- delta-Carotene <=> alpha-Carotene (R06962, EC 5.5.1.19). Catalysed by lycopene beta-cyclase: NQZ70_03860.
- N-Acetylmuramate <=> N-Acetylmuramic acid alpha-1-phosphate. N-Acetylmuramate + ATP <=> N-Acetylmuramic acid alpha-1-phosphate + ADP (R11024, EC 2.7.1.221). Catalysed by N-acetylmuramate 1-kinase: amgK (NQZ70_10049).
- Chorismate <=> Prephenate (R01715, EC 5.4.99.5). Catalysed by chorismate mutase / prephenate dehydratase: pheA_1 (NQZ70_02238), pheA_2 (NQZ70_08417), pheA_3 (NQZ70_09180).
- Prephenate <=> Phenylpyruvate. Prephenate <=> Phenylpyruvate + H2O + CO2 (R01373, EC 4.2.1.51). Catalysed by chorismate mutase / prephenate dehydratase: pheA_1, pheA_2, pheA_3.
- Phenylpyruvate <=> L-Phenylalanine. L-Phenylalanine + 2-Oxoglutarate <=> Phenylpyruvate + L-Glutamate (R00694, EC 2.6.1.1, 2.6.1.9). Catalysed by aspartate aminotransferase: aspC_3, aatB; histidinol-phosphate aminotransferase: hisC2, hisC_1, hisC_2.
- alpha-D-Glucose 6-phosphate <=> D-Glucose 1-phosphate. D-Glucose 1-phosphate <=> alpha-D-Glucose 6-phosphate (R00959, EC 5.4.2.2). Catalysed by phosphoglucomutase: pgm; phosphomannomutase / phosphoglucomutase: algC.
- Pectin <=> Pectate. Pectin + n H2O <=> n Methanol + Pectate (R02362, EC 3.1.1.11). Catalysed by pectinesterase: pemA (NQZ70_01671).
- Phosphatidylserine <=> Phosphatidylethanolamine. Phosphatidylserine <=> Phosphatidylethanolamine + CO2 (R02055, EC 4.1.1.65). Catalysed by phosphatidylserine decarboxylase: psd (NQZ70_10420).
- L-Arogenate <=> L-Phenylalanine. L-Arogenate <=> L-Phenylalanine + H2O + CO2 (R00691, EC 4.2.1.51). Catalysed by chorismate mutase / prephenate dehydratase: pheA_1, pheA_2, pheA_3.
- 2-Amino-4,5-dihydroxy-6-oxo-7-(phosphooxy)heptanoate <=> 3-Amino-4-hydroxybenzoate. 2-Amino-4,5-dihydroxy-6-oxo-7-(phosphooxy)heptanoate <=> 3-Amino-4-hydroxybenzoate + Orthophosphate + 2 H2O (R10469, EC 4.1.99.20). Catalysed by 3-amino-4-hydroxybenzoic acid synthase: aroB' (NQZ70_02647).
- N-Acylsphingosine <=> Glucosylceramide. UDP-glucose + N-Acylsphingosine <=> UDP + Glucosylceramide (R01497, EC 2.4.1.80). Catalysed by ceramide glucosyltransferase: NQZ70_10597.
- gamma-L-Glutamyl-L-cysteine <=> Glutathione. ATP + gamma-L-Glutamyl-L-cysteine + Glycine <=> ADP + Orthophosphate + Glutathione (R00497, EC 6.3.2.3). Catalysed by glutathione synthase: gshB (NQZ70_08922).
- Nitrite <=> Ammonia. Ammonia + 2 H2O + 6 Ferricytochrome c <=> Nitrite + 6 Ferrocytochrome c + 6 H+ (R05712, EC 1.7.2.2). Catalysed by nitrite reductase (cytochrome c-552): nrfA (NQZ70_01944).
- UDP-N-acetyl-alpha-D-glucosamine <=> UDP-N-acetyl-D-mannosamine (R00420, EC 5.1.3.14). Catalysed by UDP-N-acetylglucosamine 2-epimerase (non-hydrolysing): wbpI (NQZ70_03107).
- Hexadecanoic acid <=> Palmitoyl-CoA. ATP + Hexadecanoic acid + CoA <=> AMP + Palmitoyl-CoA + Diphosphate (R01280, EC 6.2.1.3). Catalysed by long-chain-fatty-acid---CoA ligase: NQZ70_06782.
- Ubiquinone + NADH + H+ => Ubiquinol + NAD+. Ubiquinone + NADH + H+ + 4 H+ <=> Ubiquinol + NAD+ + 4 H+ (R11945, EC 7.1.1.2). Catalysed by NADH-quinone oxidoreductase subunit A: ndhC_1 (NQZ70_00779), ndhC_2 (NQZ70_10446); NADH-quinone oxidoreductase subunit B: nqo6 (NQZ70_00780), nuoB (NQZ70_10447); NADH-quinone oxidoreductase subunit D: nqo4 (NQZ70_00782), ndhH (NQZ70_10449); NADH-quinone oxidoreductase subunit E: nuoE (NQZ70_05420); NADH-quinone oxidoreductase subunit F: nqo1 (NQZ70_05419); NADH-quinone oxidoreductase subunit H: ndhA_1 (NQZ70_00784), ndhA_2 (NQZ70_08917); NADH-quinone oxidoreductase subunit I: ndhI_1 (NQZ70_00785); NADH-quinone oxidoreductase subunit K: nuoK_1 (NQZ70_05417), nuoK_2 (NQZ70_09375); NADH-quinone oxidoreductase subunit L: ndhB_3 (NQZ70_05416), ndhB_6 (NQZ70_08968); NADH-quinone oxidoreductase subunit M: ndhD_1 (NQZ70_05415), nuoM_2 (NQZ70_06071), ndhD_2 (NQZ70_08967); NADH-quinone oxidoreductase subunit N: ndhB_2 (NQZ70_05414), ndhB_5 (NQZ70_08966).
- D-Ribose 5-phosphate <=> 5-Phospho-alpha-D-ribose 1-diphosphate. ATP + D-Ribose 5-phosphate <=> AMP + 5-Phospho-alpha-D-ribose 1-diphosphate (R01049, EC 2.7.6.1). Catalysed by ribose-phosphate pyrophosphokinase: prs_1 (NQZ70_07990), prs_2 (NQZ70_08288).
- 2-Oxoadipate <=> Glutaryl-CoA. 2-Oxoadipate + CoA + NAD+ <=> Glutaryl-CoA + CO2 + NADH + H+ (R01933, EC 1.2.1.-). Catalysed by dihydrolipoyl dehydrogenase: pdhD.
- Malonyl-[acyl-carrier protein] + Hexadecanoyl-[acp] <=> 3-Oxostearoyl-[acp]. Hexadecanoyl-[acp] + Malonyl-[acyl-carrier protein] <=> 3-Oxostearoyl-[acp] + Acyl-carrier protein + CO2 (R07762, EC 2.3.1.179, 2.3.1.41). Catalysed by 3-oxoacyl-[acyl-carrier-protein] synthase I: NQZ70_01369, NQZ70_07059, NQZ70_07378; 3-oxoacyl-[acyl-carrier-protein] synthase II: fabF_1, fabF_2, NQZ70_07380.
- (3R)-3-Hydroxyoctadecanoyl-[acyl-carrier protein] <=> (2E)-Octadecenoyl-[acp]. (3R)-3-Hydroxyoctadecanoyl-[acyl-carrier protein] <=> (2E)-Octadecenoyl-[acp] + H2O (R07764, EC 2.3.1.-, 4.2.1.-). Catalysed by 3-hydroxyacyl-[acyl-carrier-protein] dehydratase: fabZ.
- Pantetheine 4'-phosphate <=> Dephospho-CoA. Dephospho-CoA + H2O <=> Pantetheine 4'-phosphate + AMP (R03036, EC 3.6.1.9). Catalysed by nucleoside triphosphate diphosphatase: mazG (NQZ70_06077).
- Hexadecanoyl-[acp] <=> Hexadecenoyl-[acyl-carrier protein]. Hexadecanoyl-[acp] + 2 Reduced ferredoxin + Oxygen + 2 H+ <=> Hexadecenoyl-[acyl-carrier protein] + 2 Oxidized ferredoxin + 2 H2O (R08161, EC 1.14.19.2). Catalysed by acyl-[acyl-carrier protein] desaturase: NQZ70_03149.
- Acetoacetyl-CoA <=> Acetoacetate. Succinyl-CoA + Acetoacetate <=> Succinate + Acetoacetyl-CoA (R00410, EC 2.8.3.5). Catalysed by 3-oxoacid CoA-transferase subunit A: scoA (NQZ70_07196); 3-oxoacid CoA-transferase subunit B: scoB (NQZ70_07197).
- (S)-3-Hydroxybutanoyl-CoA <=> (R)-3-Hydroxybutanoyl-CoA (R03276, EC 5.1.2.3). Catalysed by 3-hydroxyacyl-CoA dehydrogenase / enoyl-CoA hydratase / 3-hydroxybutyryl-CoA epimerase: fadJ; 3-hydroxyacyl-CoA dehydrogenase / enoyl-CoA hydratase / 3-hydroxybutyryl-CoA epimerase / enoyl-CoA isomerase: fadB.
- 3-Oxopropanoate <=> beta-Alanine. beta-Alanine + 2-Oxoglutarate <=> 3-Oxopropanoate + L-Glutamate (R00908, EC 2.6.1.19, 2.6.1.55). Catalysed by 4-aminobutyrate aminotransferase: davT; taurine---2-oxoglutarate transaminase: tpa (NQZ70_07805).
- Methylmalonate <=> (R)-Methylmalonyl-CoA. Methylmalonate + CoA + ATP <=> (R)-Methylmalonyl-CoA + AMP + Diphosphate (R03383, EC 6.2.1.-). Catalysed by malonyl-CoA/methylmalonyl-CoA synthetase: lcfB_3 (NQZ70_09002).
- Propanoyl-CoA <=> 2-Methylacetoacetyl-CoA. Propanoyl-CoA + Acetyl-CoA <=> CoA + 2-Methylacetoacetyl-CoA (R00927, EC 2.3.1.16). Catalysed by acetyl-CoA acyltransferase: fadI, fadA_1.
- Propanoyl-CoA <=> Enzyme N6-(S-propyldihydrolipoyl)lysine. Propanoyl-CoA + Enzyme N6-(dihydrolipoyl)lysine <=> CoA + Enzyme N6-(S-propyldihydrolipoyl)lysine (R10998, EC 2.3.1.168). Catalysed by 2-oxoisovalerate dehydrogenase E2 component (dihydrolipoyl transacylase): aceF.
- L-Glutamate <=> L-Glutamine. L-Glutamine + H2O <=> L-Glutamate + Ammonia (R00256, EC 3.5.1.2, 6.3.5.5). Catalysed by carbamoyl-phosphate synthase large subunit: carB; carbamoyl-phosphate synthase small subunit: carA; phosphoribosylformylglycinamidine synthase subunit PurQ / glutaminase: purQ.
- L-Glutamate <=> D-Glutamate (R00260, EC 5.1.1.3). Catalysed by glutamate racemase: murI (NQZ70_06132).
- 2-Oxoglutarate <=> L-Glutamate. 2 L-Glutamate + NADP+ <=> L-Glutamine + 2-Oxoglutarate + NADPH + H+ (R00114, EC 1.4.1.13). Catalysed by glutamate synthase (NADPH) small chain: gltD_1.
- 2-Oxoglutarate <=> L-Glutamate. L-Glutamate + NAD+ + H2O <=> 2-Oxoglutarate + Ammonia + NADH + H+ (R00243, EC 1.4.1.3). Catalysed by glutamate dehydrogenase (NAD(P)+): gdhA.
- Glycine + 2-Oxoglutarate <=> Glyoxylate + L-Glutamate. Glycine + H2O + Oxygen <=> Glyoxylate + Ammonia + Hydrogen peroxide (R00366, EC 1.4.3.3). Catalysed by D-amino-acid oxidase: aao (NQZ70_06852).
- (4R)-4-Hydroxy-2-oxoglutarate <=> L-erythro-4-Hydroxyglutamate. L-erythro-4-Hydroxyglutamate + 2-Oxoglutarate <=> (4R)-4-Hydroxy-2-oxoglutarate + L-Glutamate (R05052, EC 2.6.1.1). Catalysed by aspartate aminotransferase: aspC_3, aatB.
- Glycine <=> L-2-Amino-3-oxobutanoic acid. Acetyl-CoA + Glycine <=> CoA + L-2-Amino-3-oxobutanoic acid (R00371, EC 2.3.1.29). Catalysed by glycine C-acetyltransferase: kbl (NQZ70_08633).
- Glycine <=> L-Threonine. L-Threonine <=> Glycine + Acetaldehyde (R00751, EC 4.1.2.48). Catalysed by threonine aldolase: ltaE (NQZ70_02535).
- L-Threonine <=> L-2-Amino-3-oxobutanoic acid. L-Threonine + NAD+ <=> L-2-Amino-3-oxobutanoic acid + NADH + H+ (R01465, EC 1.1.1.103). Catalysed by threonine 3-dehydrogenase: tdh (NQZ70_08632).
- alpha-Aminopropiononitrile <=> Alanine. alpha-Aminopropiononitrile + 2 H2O <=> Alanine + Ammonia (R03542, EC 3.5.5.1). Catalysed by nitrilase: nitA (NQZ70_10387).
- gamma-Amino-gamma-cyanobutanoate <=> Glutamate. gamma-Amino-gamma-cyanobutanoate + 2 H2O <=> Glutamate + Ammonia (R01887, EC 3.5.5.1). Catalysed by nitrilase: nitA.
- Acetate <=> Acetyl adenylate. ATP + Acetate <=> Diphosphate + Acetyl adenylate (R00316, EC 6.2.1.1). Catalysed by acetyl-CoA synthetase: acs.
- Acetyl adenylate <=> Acetyl-CoA. Acetyl adenylate + CoA <=> AMP + Acetyl-CoA (R00236, EC 6.2.1.1). Catalysed by acetyl-CoA synthetase: acs.
- Acetaldehyde <=> Acetate. Acetaldehyde + NAD+ + H2O <=> Acetate + NADH + H+ (R00710, EC 1.2.1.3). Catalysed by aldehyde dehydrogenase (NAD+): aldA, betB.
- Phosphonoacetate <=> Acetate. Phosphonoacetate + H2O <=> Acetate + Orthophosphate (R00318, EC 3.11.1.2). Catalysed by phosphonoacetate hydrolase: phnA (NQZ70_03180).
- Acetyl phosphate <=> Acetate. Acetyl phosphate + H2O <=> Acetate + Orthophosphate (R00317, EC 3.6.1.7). Catalysed by acylphosphatase: yccX (NQZ70_09259).
- Pyruvate <=> Acetyl-CoA. Pyruvate + CoA + NAD+ <=> Acetyl-CoA + CO2 + NADH + H+ (R00209, EC 1.2.1.104). Catalysed by pyruvate dehydrogenase E1 component subunit beta: bfmBAB (NQZ70_04759); dihydrolipoyl dehydrogenase: pdhD; pyruvate dehydrogenase E2 component (dihydrolipoyllysine-residue acetyltransferase): pdhC_1 (NQZ70_02055), pdhC_2 (NQZ70_04760).
- Pyruvate <=> (S)-Lactate. (S)-Lactate + NAD+ <=> Pyruvate + NADH + H+ (R00703, EC 1.1.1.27). Catalysed by L-lactate dehydrogenase: ldh2 (NQZ70_06744).
- Pyruvate <=> L-Cysteine. L-Cysteine + H2O <=> Hydrogen sulfide + Pyruvate + Ammonia (R00782, EC 4.4.1.1). Catalysed by cystathionine gamma-lyase: metC.
- L-Cystine <=> Thiocysteine. L-Cystine + H2O <=> Pyruvate + Ammonia + Thiocysteine (R02408, EC 4.4.1.1). Catalysed by cystathionine gamma-lyase: metC.
- L-Cysteate <=> 3-Sulfopyruvate. L-Cysteate + 2-Oxoglutarate <=> 3-Sulfopyruvate + L-Glutamate (R02433, EC 2.6.1.1). Catalysed by aspartate aminotransferase: aspC_3, aatB.
- D-Alanine <=> D-Alanyl-D-alanine. ATP + 2 D-Alanine <=> ADP + Orthophosphate + D-Alanyl-D-alanine (R01150, EC 6.3.2.4). Catalysed by D-alanine-D-alanine ligase: ddlA (NQZ70_00831), ddl_2 (NQZ70_01925), ddl_3 (NQZ70_03544), ddl_5 (NQZ70_08202).
- Pyruvate <=> Mercaptopyruvate. Mercaptopyruvate + Thioredoxin <=> Hydrogen sulfide + Pyruvate + Thioredoxin disulfide (R03105, EC 2.8.1.2). Catalysed by thiosulfate/3-mercaptopyruvate sulfurtransferase: sseB (NQZ70_08270).
- D-Cysteine <=> Pyruvate. D-Cysteine + H2O <=> Hydrogen sulfide + Ammonia + Pyruvate (R01874, EC 4.4.1.15). Catalysed by D-cysteine desulfhydrase: dcyD_2 (NQZ70_07145), dcyD_3 (NQZ70_07549).
- 3-Sulfinylpyruvate <=> 3-Sulfino-L-alanine. 3-Sulfino-L-alanine + 2-Oxoglutarate <=> 3-Sulfinylpyruvate + L-Glutamate (R02619, EC 2.6.1.1). Catalysed by aspartate aminotransferase: aspC_3, aatB.
- L-Cysteine + [Enzyme]-cysteine <=> [Enzyme]-S-sulfanylcysteine. [Enzyme]-cysteine + L-Cysteine <=> [Enzyme]-S-sulfanylcysteine + L-Alanine (R07460, EC 2.8.1.7). Catalysed by cysteine desulfurase: iscS_1 (NQZ70_04636), iscS_2 (NQZ70_08683).
- Taurine <=> Sulfoacetaldehyde. Taurine + 2-Oxoglutarate <=> Sulfoacetaldehyde + L-Glutamate (R01684, EC 2.6.1.55). Catalysed by taurine---2-oxoglutarate transaminase: tpa.
- Mercaptopyruvate <=> L-Cysteine. L-Cysteine + 2-Oxoglutarate <=> Mercaptopyruvate + Glutamate (R00896, EC 2.6.1.1). Catalysed by aspartate aminotransferase: aspC_3, aatB.
- Phosphoenolpyruvate <=> Pyruvate. Nucleoside triphosphate + Pyruvate <=> NDP + Phosphoenolpyruvate (R02320, EC 2.7.1.40). Catalysed by pyruvate kinase: pyk.
- 2-Oxoglutarate <=> Succinyl-CoA. 2-Oxoglutarate + CoA + NAD+ <=> Succinyl-CoA + CO2 + NADH + H+ (R08549, EC 1.2.1.105). Catalysed by 2-oxoglutarate dehydrogenase E1 component: sucA; dihydrolipoyl dehydrogenase: pdhD.
- D-Glutamate <=> D-Glutamine. D-Glutamine + H2O <=> D-Glutamate + Ammonia (R01579, EC 3.5.1.2). Catalysed by phosphoribosylformylglycinamidine synthase subunit PurQ / glutaminase: purQ.
- trans,trans-Farnesyl diphosphate <=> (1E,4S,5E,7R)-Germacra-1(10),5-dien-11-ol. trans,trans-Farnesyl diphosphate + H2O <=> (1E,4S,5E,7R)-Germacra-1(10),5-dien-11-ol + Diphosphate (R07647, EC 4.2.3.22). Catalysed by germacradienol/geosmin synthase: cyc2 (NQZ70_02784).
- 2-Methylpropanoyl-CoA <=> 2-Methylprop-2-enoyl-CoA. 2-Methylpropanoyl-CoA + Acceptor <=> 2-Methylprop-2-enoyl-CoA + Reduced acceptor (R02661, EC 1.3.8.7). Catalysed by acyl-CoA dehydrogenase: acdA_2, bbsG.
- 2-Methylprop-2-enoyl-CoA <=> (S)-3-Hydroxyisobutyryl-CoA. 2-Methylprop-2-enoyl-CoA + H2O <=> (S)-3-Hydroxyisobutyryl-CoA (R04224, EC 4.2.1.17). Catalysed by 3-hydroxyacyl-CoA dehydrogenase / enoyl-CoA hydratase / 3-hydroxybutyryl-CoA epimerase: fadJ; 3-hydroxyacyl-CoA dehydrogenase / enoyl-CoA hydratase / 3-hydroxybutyryl-CoA epimerase / enoyl-CoA isomerase: fadB.
- (S)-Methylmalonate semialdehyde <=> Propanoyl-CoA. (S)-Methylmalonate semialdehyde + CoA + NAD+ <=> Propanoyl-CoA + CO2 + NADH + H+ (R00935, EC 1.2.1.27). Catalysed by malonate-semialdehyde dehydrogenase (acetylating) / methylmalonate-semialdehyde dehydrogenase: bauC, mmsA.
- (S)-Methylmalonate semialdehyde <=> Methylmalonate. (S)-Methylmalonate semialdehyde + NAD+ + H2O <=> Methylmalonate + NADH + H+ (R03869, EC 1.2.1.3). Catalysed by aldehyde dehydrogenase (NAD+): aldA, betB.
- 2-Methylpropanoyl-CoA <=> [Dihydrolipoyllysine-residue (2-methylpropanoyl)transferase] S-(2-methylpropanoyl)dihydrolipoyllysine. 2-Methylpropanoyl-CoA + Enzyme N6-(dihydrolipoyl)lysine <=> CoA + [Dihydrolipoyllysine-residue (2-methylpropanoyl)transferase] S-(2-methylpropanoyl)dihydrolipoyllysine (R02662, EC 2.3.1.168). Catalysed by 2-oxoisovalerate dehydrogenase E2 component (dihydrolipoyl transacylase): aceF.
- 2-Phenylacetamide <=> Phenylacetic acid. 2-Phenylacetamide + H2O <=> Phenylacetic acid + Ammonia (R02540, EC 3.5.1.4). Catalysed by amidase: aam_1 (NQZ70_04673), mdlY (NQZ70_05014).
- 4-Hydroxyphenylacetate <=> 3,4-Dihydroxyphenylacetate. 4-Hydroxyphenylacetate + Oxygen + NADH + H+ <=> 3,4-Dihydroxyphenylacetate + NAD+ + H2O (R02698, EC 1.14.14.9). Catalysed by 4-hydroxyphenylacetate 3-monooxygenase: nphA1 (NQZ70_02869).
- Mandelonitrile <=> Prunasin. Prunasin + H2O <=> Mandelonitrile + D-Glucose (R02558, EC 3.2.1.21). Catalysed by beta-glucosidase: nagZ_2 (NQZ70_08246), nagZ_3 (NQZ70_08846); beta-glucosidase: bglA_1 (NQZ70_04379), bglA_2 (NQZ70_05342), bglA_3 (NQZ70_05497), bglB (NQZ70_06682), gghA (NQZ70_09032).
- Prunasin <=> Amygdalin. Prunasin + D-Glucose <=> Amygdalin + H2O (R02985, EC 3.2.1.21). Catalysed by beta-glucosidase: nagZ_2, nagZ_3; beta-glucosidase: bglA_1, bglA_2, bglA_3, bglB, gghA.
- Quercetin <=> Isoquercitrin. Isoquercitrin + H2O <=> Quercetin + beta-D-Glucose (R13065, EC 3.2.1.21). Catalysed by beta-glucosidase: nagZ_2, nagZ_3; beta-glucosidase: bglA_1, bglA_2, bglA_3, bglB, gghA.
- Itaconate <=> Itaconyl-CoA. ATP + Itaconate + CoA <=> ADP + Orthophosphate + Itaconyl-CoA (R02404, EC 6.2.1.5). Catalysed by succinyl-CoA synthetase alpha subunit: sucD; succinyl-CoA synthetase beta subunit: sucC.
- 6-Deoxy-5-ketofructose 1-phosphate <=> 2-Amino-3,7-dideoxy-D-threo-hept-6-ulosonic acid. L-Aspartate 4-semialdehyde + 6-Deoxy-5-ketofructose 1-phosphate <=> 2-Amino-3,7-dideoxy-D-threo-hept-6-ulosonic acid + Hydroxypyruvaldehyde phosphate (R08568, EC 2.2.1.10). Catalysed by fructose-bisphosphate aldolase / 2-amino-3,7-dideoxy-D-threo-hept-6-ulosonate synthase: griI.
- D-Fructose 6-phosphate <=> D-Fructose 1,6-bisphosphate. Diphosphate + D-Fructose 6-phosphate <=> Orthophosphate + D-Fructose 1,6-bisphosphate (R00764, EC 2.7.1.90). Catalysed by ATP-dependent phosphofructokinase / diphosphate-dependent phosphofructokinase: pfp.
- D-Ribulose 5-phosphate <=> D-Ribulose. ATP + D-Ribulose <=> ADP + D-Ribulose 5-phosphate (R01526, EC 2.7.1.16). Catalysed by L-ribulokinase: araB (NQZ70_02442).
- GTP <=> GMP. GTP + H2O <=> GMP + Diphosphate (R00426, EC 3.6.1.9). Catalysed by nucleoside triphosphate diphosphatase: mazG.
- GTP <=> Guanosine 3'-diphosphate 5'-triphosphate. ATP + GTP <=> AMP + Guanosine 3'-diphosphate 5'-triphosphate (R00429, EC 2.7.6.5). Catalysed by GTP diphosphokinase / guanosine-3',5'-bis(diphosphate) 3'-diphosphatase: relA (NQZ70_04805).
- Guanosine 3'-diphosphate 5'-triphosphate <=> Guanosine 3',5'-bis(diphosphate). Guanosine 3'-diphosphate 5'-triphosphate + H2O <=> Guanosine 3',5'-bis(diphosphate) + Orthophosphate (R03409, EC 3.6.1.11, 3.6.1.40). Catalysed by exopolyphosphatase / guanosine-5'-triphosphate,3'-diphosphate pyrophosphatase: ppx2 (NQZ70_02197), gppA (NQZ70_07051).
- Guanosine 3',5'-bis(diphosphate) <=> GDP. Guanosine 3',5'-bis(diphosphate) + H2O <=> GDP + Diphosphate (R00336, EC 3.1.7.2). Catalysed by GTP diphosphokinase / guanosine-3',5'-bis(diphosphate) 3'-diphosphatase: relA.
- GDP <=> GTP. GTP + Pyruvate <=> GDP + Phosphoenolpyruvate (R00430, EC 2.7.1.40). Catalysed by pyruvate kinase: pyk.
- Guanine <=> GMP. GMP + Diphosphate <=> Guanine + 5-Phospho-alpha-D-ribose 1-diphosphate (R01229, EC 2.4.2.8). Catalysed by hypoxanthine phosphoribosyltransferase: hpt (NQZ70_09680).
- Xanthine <=> Xanthosine 5'-phosphate. Xanthosine 5'-phosphate + Diphosphate <=> Xanthine + 5-Phospho-alpha-D-ribose 1-diphosphate (R02142, EC 2.4.2.8). Catalysed by hypoxanthine phosphoribosyltransferase: hpt.
- Xanthosine 5'-phosphate <=> Xanthosine. Xanthosine 5'-phosphate + H2O <=> Xanthosine + Orthophosphate (R02719, EC 3.1.3.5). Catalysed by 5'-nucleotidase: yhcR_2; 5'/3'-nucleotidase: surE.
- Xanthosine <=> Xanthine. Xanthosine + Orthophosphate <=> Xanthine + alpha-D-Ribose 1-phosphate (R02297, EC 2.4.2.1). Catalysed by purine/pyrimidine-nucleoside phosphorylase: ppnP.
- Deoxyguanosine <=> dGMP. dGMP + H2O <=> Deoxyguanosine + Orthophosphate (R01968, EC 3.1.3.5). Catalysed by 5'-nucleotidase: yhcR_2; 5'/3'-nucleotidase: surE.
- Tetrahydrofolate <=> 10-Formyltetrahydrofolate. 10-Formyltetrahydrofolate + H2O <=> Formate + Tetrahydrofolate (R00944, EC 3.5.1.10). Catalysed by formyltetrahydrofolate deformylase: purU (NQZ70_00749).
- Folinic acid <=> 5,10-Methenyltetrahydrofolate. ATP + Folinic acid + H+ <=> ADP + Orthophosphate + 5,10-Methenyltetrahydrofolate (R02301, EC 6.3.3.2). Catalysed by 5-formyltetrahydrofolate cyclo-ligase: yqgN (NQZ70_08347).
- Tetrahydrofolate <=> 10-Formyltetrahydrofolate. L-Methionyl-tRNA + 10-Formyltetrahydrofolate <=> Tetrahydrofolate + N-Formylmethionyl-tRNA (R03940, EC 2.1.2.9). Catalysed by methionyl-tRNA formyltransferase: fmt_1 (NQZ70_06435), fmt_2 (NQZ70_09299).

This pathway is Metabolic pathways - Sorangium sp. So ce836.
KEGG pathway sorg01100
